One subsystem of GCA_014131695.1 (dienerlab/2026_strain_course), a genome-scale metabolic model of an organism or community that the file does not name: 14 reactions and 7 genes.

reaction | equation | compartment | EC | gene rule | PMID
UDPglucose 4-epimerase | UDP-glucose <=> UDP-galactose | cytosol | 5.1.3.2 | CP036346_1_1018 or CP036346_1_2416 or CP036346_1_862 | -
UDPglucose:alpha-D-galactose-1-phosphate uridylyltransferase | UDP-glucose + D-Galactose 1-phosphate <=> Glucose-1-phosphate + UDP-galactose | cytosol | 2.7.7.12 | CP036346_1_1019 | -
alpha-D-Glucose 1-phosphate 1,6-phosphomutase | Glucose-1-phosphate <=> D-glucose-6-phosphate | cytosol | 5.4.2.2 | CP036346_1_2139 | -
alpha-D-glucose 1,6-phosphomutase | Glucose-1-phosphate <=> beta-D-Glucose 6-phosphate | cytosol | 5.4.2.2 | CP036346_1_2139 | -
UDP-N-acetyl-D-glucosamine 4-epimerase | UDP-N-acetylglucosamine <=> UDP-N-acetyl-D-galactosamine | cytosol | 5.1.3.2 | CP036346_1_1018 or CP036346_1_2416 or CP036346_1_862 | -
D-Ribose 1,5-phosphomutase | Ribose 1-phosphate <=> ribose-5-phosphate | cytosol | 5.4.2.2 | CP036346_1_1524 or CP036346_1_2139 | -
D-glucose 1-epimerase | D-Glucose <=> beta-D-Glucose | cytosol | 5.1.3.3 | CP036346_1_1020 | -
dTDPglucose 4-epimerase | dTDPglucose <=> dTDP-galactose | cytosol | 5.1.3.2 | CP036346_1_1018 or CP036346_1_2416 or CP036346_1_862 | -
alpha-D-Hexose 1-phosphate 1,6-phosphomutase | alpha-D-Hexose 1-phosphate <=> alpha-D-Hexose 6-phosphate | cytosol | 5.4.2.2 | CP036346_1_2139 | -
aldose-1-epimerase | beta D-Galactose <=> Galactose | cytosol | 5.1.3.3 | CP036346_1_1020 | -
ATP:D-galactose 1-phosphotransferase | ATP + Galactose => H+ + ADP + D-Galactose 1-phosphate | cytosol | 2.7.1.6 | - | -
D-Ribose 1,5-phosphomutase | Ribose 1-phosphate <=> alpha-D-Ribose 5-phosphate | cytosol | 5.4.2.2 | CP036346_1_1524 or CP036346_1_2139 | -
ATP:D-galactose 1-phosphotransferase | ATP + beta D-Galactose => H+ + ADP + D-Galactose 1-phosphate | cytosol | 2.7.1.6 | - | -
ATP:D-galactose 1-phosphotransferase | ATP + alpha-D-Galactose => H+ + ADP + D-Galactose 1-phosphate | cytosol | 2.7.1.6 | - | -

Subsystem: D-galactose degradation I (Leloir pathway)